Glycerophospholipid metabolism in Escherichia coli O157 H7 str G5101 (part 1 of 2)
Subsystem of AGORA2 Escherichia coli O157 H7 str G5101, a genome-scale metabolic model of Escherichia coli O157 H7 str G5101, version 2.01. It holds 190 reactions and 30 genes.

1. 14-methyl-hexa-decanoyl-ACP[acyl-carrier-protein] transferase (AIHPDCOATA), EC 2.3.1.180
   14-methyl-hexa-decanoyl-ACP + CoA ⇌ acyl carrier protein + fa12coa,Anteiso-C17:0 CoA Anteisoheptadecanoyl-CoA  (cytosol)
   Genes: ECO5101_RS03100 or ECO5101_RS02765 or ECO5101_RS27950

2. 2-methylbutanoyl-CoA[acyl-carrier-protein] transferase (2MBCOATA), EC 2.3.1.180
   2-methylbutanoyl-CoA(4-) + acyl carrier protein ⇌ 2-methylbutanoyl-ACP,2-methylbutyryl-ACP + CoA  (cytosol)
   Genes: ECO5101_RS03100 or ECO5101_RS02765 or ECO5101_RS27950

3. 12-methyl-tetra-decanoyl-ACP[acyl-carrier-protein] transferase (AIPDCOATA), EC 2.3.1.180
   12-methyl-tetra-decanoyl-ACP + CoA ⇌ acyl carrier protein + fa4coa,Anteiso-C15:0 CoA Anteisopentadecanoyl-CoA  (cytosol)
   Genes: ECO5101_RS02765 or ECO5101_RS27950 or ECO5101_RS03100

4. 2-methylpropionyl-CoA[acyl-carrier-protein] transferase (IBCOATA), EC 2.3.1.180
   acyl carrier protein + isobutyryl-CoA(4-) ⇌ 2-methylpropionyl-ACP,isobutyryl-ACP + CoA  (cytosol)
   Genes: ECO5101_RS03100 or ECO5101_RS27950 or ECO5101_RS02765

5. 14-methyl-pentadecanoyl-ACP[acyl-carrier-protein] transferase (IHDCOATA), EC 2.3.1.180
   14-methyl-pentadecanoyl-ACP + CoA ⇌ acyl carrier protein + fa6coa,Iso-C16:0 CoA Isohexadecanoyl-CoA  (cytosol)
   Genes: ECO5101_RS03100 or ECO5101_RS27950 or ECO5101_RS02765

6. 15-methyl-hexa-decanoyl-ACP[acyl-carrier-protein] transferase (IHPDCOATA), EC 2.3.1.180
   15-methyl-hexa-decanoyl-ACP + CoA ⇌ acyl carrier protein + fa11coa, Iso-C17:0 CoA Isoheptadecanoyl-CoA  (cytosol)
   Genes: ECO5101_RS03100 or ECO5101_RS27950 or ECO5101_RS02765

7. 13-methyl-tetra-decanoyl-ACP[acyl-carrier-protein] transferase (IPDCOATA), EC 2.3.1.180
   13-methyl-tetra-decanoyl-ACP + CoA ⇌ acyl carrier protein + fa3coa,Iso-C15:0 CoA Isopentadecanoyl-CoA  (cytosol)
   Genes: ECO5101_RS03100 or ECO5101_RS27950 or ECO5101_RS02765

8. 12-methyl-tridecanoyl-ACP[acyl-carrier-protein] transferase (ITDCOATA), EC 2.3.1.180
   12-methyl-tridecanoyl-ACP + CoA ⇌ acyl carrier protein + fa1coa,Iso-C14:0 CoA Isotetradecanoyl-CoA  (cytosol)
   Genes: ECO5101_RS03100 or ECO5101_RS02765 or ECO5101_RS27950

9. 3-methylbutanoyl-CoA[acyl-carrier-protein] transferase (IVCOATA), EC 2.3.1.180
   acyl carrier protein + Isovaleryl-CoA ⇌ 3-methylbutanoyl-ACP,isovaleryl-ACP + CoA  (cytosol)
   Genes: ECO5101_RS02765 or ECO5101_RS27950 or ECO5101_RS03100

10. hexadecanoyl-ACP[acyl-carrier-protein] transferase (PMTCOATA), EC 2.3.1.180
   CoA + Palmitoyl-ACP (n-C16:0ACP) ⇌ acyl carrier protein + Palmitoyl-CoA (n-C16:0CoA)  (cytosol)
   Genes: ECO5101_RS02765 or ECO5101_RS27950 or ECO5101_RS03100

11. stearyl-ACP[acyl-carrier-protein] transferase (STCOATA), EC 2.3.1.180
   CoA + Octadecanoyl-ACP (n-C18:0ACP) ⇌ acyl carrier protein + Stearoyl-CoA (n-C18:0CoA)  (cytosol)
   Genes: ECO5101_RS02765 or ECO5101_RS27950 or ECO5101_RS03100

12. tetradecanoyl-ACP[acyl-carrier-protein] transferase (TDCOATA), EC 2.3.1.180
   CoA + Myristoyl-ACP (n-C14:0ACP) ⇌ acyl carrier protein + Tetradecanoyl-CoA (n-C14:0CoA)  (cytosol)
   Genes: ECO5101_RS27950 or ECO5101_RS02765 or ECO5101_RS03100

13. myristoyl-1-acylglycerol-3-phosphate O-acyltransferase (ACOAAGPAT140), EC 2.3.1.51
   1-tetradecanoyl-sn-glycerol 3-phosphate + Tetradecanoyl-CoA (n-C14:0CoA) → CoA + 1,2-ditetradecanoyl-sn-glycerol 3-phosphate  (cytosol)
   Genes: ECO5101_RS15090

14. CDP-diacylglycerol synthetase (n-C14:0) (DASYN140), EC 2.7.7.41
   CTP + H+ + 1,2-ditetradecanoyl-sn-glycerol 3-phosphate → CDP-1,2-ditetradecanoylglycerol + Diphosphate  (cytosol)
   Genes: ECO5101_RS00890 or ECO5101_RS13655

15. CDP-Diacylglycerol pyrophostatase (n-C14:0) (CDAPPA140), EC 3.6.1.26
   CDP-1,2-ditetradecanoylglycerol + H2O → CMP + 2 H+ + 1,2-ditetradecanoyl-sn-glycerol 3-phosphate  (cytosol)
   Genes: ECO5101_RS10060

16. Phosphatidylglycerol synthase (n-C14:0) (PGSA140), EC 2.7.8.5
   CDP-1,2-ditetradecanoylglycerol + Glycerol 3-phosphate → CMP + H+ + Phosphatidylglycerophosphate (ditetradecanoyl, n-C14:0)  (cytosol)
   Genes: ECO5101_RS20865 or ECO5101_RS00895

17. phosphatidylglycerol phosphate phosphatase (n-C14:0) (PGPP140), EC 3.1.3.27
   H2O + Phosphatidylglycerophosphate (ditetradecanoyl, n-C14:0) → Phosphatidylglycerol (ditetradecanoyl, n-C14:0) + phosphate  (cytosol)
   Genes: ECO5101_RS06755 or ECO5101_RS01560

18. myristoyl-cardiolipin synthase (CLPNS140), EC 2.7.8.-
   2 Phosphatidylglycerol (ditetradecanoyl, n-C14:0) ⇌ cardiolipin (tetratetradecanoyl, n-C14:0) + Glycerol  (cytosol)
   Genes: ECO5101_RS02015 or ECO5101_RS04395

19. palmitoyl-cardiolipin synthase (CLPNS160), EC 2.7.8.-
   2 Phosphatidylglycerol (dihexadecanoyl, n-C16:0) ⇌ cardiolipin (tetrahexadecanoyl, n-C16:0) + Glycerol  (cytosol)
   Genes: ECO5101_RS02015 or ECO5101_RS04395

20. stearoyl-cardiolipin synthase (CLPNS180), EC 2.7.8.-
   2 Phosphatidylglycerol (dioctadecanoyl, n-C18:0) ⇌ cardiolipin (tetraoctadecanoyl, n-C18:0) + Glycerol  (cytosol)
   Genes: ECO5101_RS02015 or ECO5101_RS04395

21. anteisopentadecanoyl-cardiolipin synthase (CLPNSAI15), EC 2.7.8.-
   2 Phosphatidylglycerol (12-methyl-tetradecanoyl, anteiso-C15) ⇌ cardiolipin (12-methyl-tetradecanoyl, anteiso-C15) + Glycerol  (cytosol)
   Genes: ECO5101_RS04395 or ECO5101_RS02015

22. anteisoheptadecanoyl-cardiolipin synthase (CLPNSAI17), EC 2.7.8.-
   2 Phosphatidylglycerol (14-methyl-hexadecanoyl, anteiso-C17) ⇌ cardiolipin (14-methyl-hexadecanoyl, anteiso-C17) + Glycerol  (cytosol)
   Genes: ECO5101_RS04395 or ECO5101_RS02015

23. isotetradecanoyl-cardiolipin synthase (CLPNSI14), EC 2.7.8.-
   2 Phosphatidylglycerol (12-methyltridecanoyl, iso-C14) ⇌ cardiolipin (12-methyl-tridecanoyl, iso-C14) + Glycerol  (cytosol)
   Genes: ECO5101_RS02015 or ECO5101_RS04395

24. isopentadecanoyl-cardiolipin synthase (CLPNSI15), EC 2.7.8.-
   2 Phosphatidylglycerol (13-methyltetradecanoyl, iso-C15) ⇌ cardiolipin (13-methyl-tetradecanoyl, iso-C15) + Glycerol  (cytosol)
   Genes: ECO5101_RS02015 or ECO5101_RS04395

25. isohexadecanoyl-cardiolipin synthase (CLPNSI16), EC 2.7.8.-
   2 Phosphatidylglycerol (14-methylpentadecanoyl, iso-C16) ⇌ cardiolipin (14-methyl-pentadecanoyl, iso-C16) + Glycerol  (cytosol)
   Genes: ECO5101_RS02015 or ECO5101_RS04395

26. isoheptadecanoyl-cardiolipin synthase (CLPNSI17), EC 2.7.8.-
   2 Phosphatidylglycerol (15-methyl-hexadecanoyl, iso-C17) ⇌ cardiolipin (15-methyl-hexadecanoyl, iso-C17) + Glycerol  (cytosol)
   Genes: ECO5101_RS02015 or ECO5101_RS04395

27. Glycerol dehydrogenase (GLYCDx), EC 1.1.1.6
   Glycerol + NAD+ → glycerone + H+ + NADH  (cytosol)
   Genes: ECO5101_RS09895 or ECO5101_RS05440

28. Glycerol Kinase (GLYK), EC 2.7.1.30
   ATP + Glycerol → ADP + Glycerol 3-phosphate + H+  (cytosol)
   Genes: ECO5101_RS10020

29. glycerol-3-phosphate acyltransferase (C12:0) (G3PAT120), EC 2.3.1.15
   Dodecanoyl-ACP (n-C12:0ACP) + Glycerol 3-phosphate → 1-acyl-sn-glycerol 3-phosphate(2-) + acyl carrier protein  (cytosol)
   Genes: ECO5101_RS09370 or (ECO5101_RS14900 and ECO5101_RS02775)

30. 1-tetradecanoyl-sn-glycerol 3-phosphate O-acyltransferase (n-C12:0) (AGPAT120), EC 2.3.1.51
   1-acyl-sn-glycerol 3-phosphate(2-) + Dodecanoyl-ACP (n-C12:0ACP) → acyl carrier protein + 1,2-didodecanoyl-sn-glycerol 3-phosphate  (cytosol)
   Genes: ECO5101_RS15090

31. CDP-diacylglycerol synthetase (n-C12:0) (DASYN120), EC 2.7.7.41
   CTP + H+ + 1,2-didodecanoyl-sn-glycerol 3-phosphate → CDP-1,2-didodecanoylglycerol + Diphosphate  (cytosol)
   Genes: ECO5101_RS13655 or ECO5101_RS00890

32. CDP-Diacylglycerol pyrophostatase (n-C12:0) (CDAPPA120), EC 3.6.1.26
   CDP-1,2-didodecanoylglycerol + H2O → CMP + 2 H+ + 1,2-didodecanoyl-sn-glycerol 3-phosphate  (cytosol)
   Genes: ECO5101_RS10060

33. Phosphatidylglycerol synthase (n-C12:0) (PGSA120), EC 2.7.8.5
   CDP-1,2-didodecanoylglycerol + Glycerol 3-phosphate → CMP + H+ + Phosphatidylglycerophosphate (didodecanoyl, n-C12:0)  (cytosol)
   Genes: ECO5101_RS20865 or ECO5101_RS00895

34. phosphatidylglycerol phosphate phosphatase (n-C14:0) (PGPP120), EC 3.1.3.27
   H2O + Phosphatidylglycerophosphate (didodecanoyl, n-C12:0) → Phosphatidylglycerol (didodecanoyl, n-C12:0) + phosphate  (cytosol)
   Genes: ECO5101_RS06755 or ECO5101_RS01560

35. Phosphatidylserine syntase (n-C12:0) (PSSA120), EC 2.7.8.8
   CDP-1,2-didodecanoylglycerol + L-serine → CMP + H+ + phosphatidylserine (didodecanoyl, n-C12:0)  (cytosol)
   Genes: ECO5101_RS17440

36. Phosphatidylserine decarboxylase (n-C12:0) (PSD120), EC 4.1.1.65
   H+ + phosphatidylserine (didodecanoyl, n-C12:0) → CO2 + phosphatidylethanolamine (didodecanoyl, n-C12:0)  (cytosol)
   Genes: ECO5101_RS08755

37. Lysophospholipase L1 (2-acylglycerophosphotidate, n-C12:0) (LPLIPAL1A120), EC 3.1.1.5
   1-acyl-sn-glycerol 3-phosphate(2-) + H2O → laurate + Glycerol 3-phosphate + H+  (cytosol)
   Genes: ECO5101_RS10510

38. glycerol-3-phosphate acyltransferase (C14:0) (G3PAT140), EC 2.3.1.15
   Glycerol 3-phosphate + Myristoyl-ACP (n-C14:0ACP) → 1-tetradecanoyl-sn-glycerol 3-phosphate + acyl carrier protein  (cytosol)
   Genes: ECO5101_RS09370 or (ECO5101_RS02775 and ECO5101_RS14900)

39. 1-tetradecanoyl-sn-glycerol 3-phosphate O-acyltransferase (n-C14:0) (AGPAT140), EC 2.3.1.51
   1-tetradecanoyl-sn-glycerol 3-phosphate + Myristoyl-ACP (n-C14:0ACP) → acyl carrier protein + 1,2-ditetradecanoyl-sn-glycerol 3-phosphate  (cytosol)
   Genes: ECO5101_RS15090

40. Lysophospholipase L1 (2-acylglycerophosphotidate, n-C14:0) (LPLIPAL1A140), EC 3.1.1.5
   1-tetradecanoyl-sn-glycerol 3-phosphate + H2O → Glycerol 3-phosphate + H+ + tetradecanoate (n-C14:0)  (cytosol)
   Genes: ECO5101_RS10510

41. glycerol-3-phosphate acyltransferase (C14:1) (G3PAT141), EC 2.3.1.15
   Glycerol 3-phosphate + cis-tetradec-7-enoyl-[acyl-carrier protein] (n-C14:1) → 1-tetradec-7-enoyl-sn-glycerol 3-phosphate + acyl carrier protein  (cytosol)
   Genes: ECO5101_RS09370 or (ECO5101_RS14900 and ECO5101_RS02775)

42. 1-tetradec-7-enoyl-sn-glycerol 3-phosphate O-acyltransferase (n-C14:1) (AGPAT141), EC 2.3.1.51
   1-tetradec-7-enoyl-sn-glycerol 3-phosphate + cis-tetradec-7-enoyl-[acyl-carrier protein] (n-C14:1) → acyl carrier protein + 1,2-ditetradec-7-enoyl-sn-glycerol 3-phosphate  (cytosol)
   Genes: ECO5101_RS15090

43. CDP-diacylglycerol synthetase (n-C14:1) (DASYN141), EC 2.7.7.41
   CTP + H+ + 1,2-ditetradec-7-enoyl-sn-glycerol 3-phosphate → CDP-1,2-ditetradec-7-enoylglycerol + Diphosphate  (cytosol)
   Genes: ECO5101_RS00890 or ECO5101_RS13655

44. CDP-Diacylglycerol pyrophostatase (n-C14:1) (CDAPPA141), EC 3.6.1.26
   CDP-1,2-ditetradec-7-enoylglycerol + H2O → CMP + 2 H+ + 1,2-ditetradec-7-enoyl-sn-glycerol 3-phosphate  (cytosol)
   Genes: ECO5101_RS10060

45. Phosphatidylglycerol synthase (n-C14:1) (PGSA141), EC 2.7.8.5
   CDP-1,2-ditetradec-7-enoylglycerol + Glycerol 3-phosphate → CMP + H+ + Phosphatidylglycerophosphate (ditetradec-7-enoyl, n-C14:1)  (cytosol)
   Genes: ECO5101_RS20865 or ECO5101_RS00895

46. phosphatidylglycerol phosphate phosphatase (n-C14:1) (PGPP141), EC 3.1.3.27
   H2O + Phosphatidylglycerophosphate (ditetradec-7-enoyl, n-C14:1) → Phosphatidylglycerol (ditetradec-7-enoyl, n-C14:1) + phosphate  (cytosol)
   Genes: ECO5101_RS06755 or ECO5101_RS01560

47. Phosphatidylserine syntase (n-C14:1) (PSSA141), EC 2.7.8.8
   CDP-1,2-ditetradec-7-enoylglycerol + L-serine → CMP + H+ + phosphatidylserine (ditetradec-7-enoyl, n-C14:1)  (cytosol)
   Genes: ECO5101_RS17440

48. Phosphatidylserine decarboxylase (n-C14:1) (PSD141), EC 4.1.1.65
   H+ + phosphatidylserine (ditetradec-7-enoyl, n-C14:1) → CO2 + phosphatidylethanolamine (ditetradec-7-enoyl, n-C14:1)  (cytosol)
   Genes: ECO5101_RS08755

49. Lysophospholipase L1 (2-acylglycerophosphotidate, n-C14:1) (LPLIPAL1A141), EC 3.1.1.5
   1-tetradec-7-enoyl-sn-glycerol 3-phosphate + H2O → Glycerol 3-phosphate + H+ + tetradecenoate (n-C14:1)  (cytosol)
   Genes: ECO5101_RS10510

50. glycerol-3-phosphate acyltransferase (C16:0) (G3PAT160), EC 2.3.1.15
   Glycerol 3-phosphate + Palmitoyl-ACP (n-C16:0ACP) → 1-hexadecanoyl-sn-glycerol 3-phosphate + acyl carrier protein  (cytosol)
   Genes: ECO5101_RS09370 or (ECO5101_RS14900 and ECO5101_RS02775)

51. palmitoyl-1-acylglycerol-3-phosphate O-acyltransferase (ACOAAGPAT160), EC 2.3.1.51
   1-hexadecanoyl-sn-glycerol 3-phosphate + Palmitoyl-CoA (n-C16:0CoA) → CoA + 1,2-dihexadecanoyl-sn-glycerol 3-phosphate  (cytosol)
   Genes: ECO5101_RS15090

52. CDP-diacylglycerol synthetase (n-C16:0) (DASYN160), EC 2.7.7.41
   CTP + H+ + 1,2-dihexadecanoyl-sn-glycerol 3-phosphate → CDP-1,2-dihexadecanoylglycerol + Diphosphate  (cytosol)
   Genes: ECO5101_RS13655 or ECO5101_RS00890

53. CDP-Diacylglycerol pyrophostatase (n-C16:0) (CDAPPA160), EC 3.6.1.26
   CDP-1,2-dihexadecanoylglycerol + H2O → CMP + 2 H+ + 1,2-dihexadecanoyl-sn-glycerol 3-phosphate  (cytosol)
   Genes: ECO5101_RS10060

54. Phosphatidylglycerol synthase (n-C16:0) (PGSA160), EC 2.7.8.5
   CDP-1,2-dihexadecanoylglycerol + Glycerol 3-phosphate → CMP + H+ + Phosphatidylglycerophosphate (dihexadecanoyl, n-C16:0)  (cytosol)
   Genes: ECO5101_RS00895 or ECO5101_RS20865

55. phosphatidylglycerol phosphate phosphatase (n-C16:0) (PGPP160), EC 3.1.3.27
   H2O + Phosphatidylglycerophosphate (dihexadecanoyl, n-C16:0) → Phosphatidylglycerol (dihexadecanoyl, n-C16:0) + phosphate  (cytosol)
   Genes: ECO5101_RS06755 or ECO5101_RS01560

56. Phosphatidylserine syntase (n-C16:0) (PSSA160), EC 2.7.8.8
   CDP-1,2-dihexadecanoylglycerol + L-serine → CMP + H+ + phosphatidylserine (dihexadecanoyl, n-C16:0)  (cytosol)
   Genes: ECO5101_RS17440

57. Phosphatidylserine decarboxylase (n-C16:0) (PSD160), EC 4.1.1.65
   H+ + phosphatidylserine (dihexadecanoyl, n-C16:0) → CO2 + phosphatidylethanolamine (dihexadecanoyl, n-C16:0)  (cytosol)
   Genes: ECO5101_RS08755

58. 1-hexadecanoyl-sn-glycerol 3-phosphate O-acyltransferase (n-C16:0) (AGPAT160), EC 2.3.1.51
   1-hexadecanoyl-sn-glycerol 3-phosphate + Palmitoyl-ACP (n-C16:0ACP) → acyl carrier protein + 1,2-dihexadecanoyl-sn-glycerol 3-phosphate  (cytosol)
   Genes: ECO5101_RS15090

59. Lysophospholipase L1 (2-acylglycerophosphotidate, n-C16:0) (LPLIPAL1A160), EC 3.1.1.5
   1-hexadecanoyl-sn-glycerol 3-phosphate + H2O → Glycerol 3-phosphate + H+ + Hexadecanoate (n-C16:0)  (cytosol)
   Genes: ECO5101_RS10510

60. glycerol-3-phosphate acyltransferase (C16:1) (G3PAT161), EC 2.3.1.15
   Glycerol 3-phosphate + cis-hexadec-9-enoyl-[acyl-carrier protein] (n-C16:1) → 1-hexadec-9-enoyl-sn-glycerol 3-phosphate + acyl carrier protein  (cytosol)
   Genes: ECO5101_RS09370 or (ECO5101_RS14900 and ECO5101_RS02775)

61. 1-hexadec-7-enoyl-sn-glycerol 3-phosphate O-acyltransferase (n-C16:1) (AGPAT161), EC 2.3.1.51
   1-hexadec-9-enoyl-sn-glycerol 3-phosphate + cis-hexadec-9-enoyl-[acyl-carrier protein] (n-C16:1) → acyl carrier protein + 1,2-dihexadec-9-enoyl-sn-glycerol 3-phosphate  (cytosol)
   Genes: ECO5101_RS15090

62. CDP-diacylglycerol synthetase (n-C16:1) (DASYN161), EC 2.7.7.41
   CTP + H+ + 1,2-dihexadec-9-enoyl-sn-glycerol 3-phosphate → CDP-1,2-dihexadec-9-enoylglycerol + Diphosphate  (cytosol)
   Genes: ECO5101_RS13655 or ECO5101_RS00890

63. CDP-Diacylglycerol pyrophostatase (n-C16:1) (CDAPPA161), EC 3.6.1.26
   CDP-1,2-dihexadec-9-enoylglycerol + H2O → CMP + 2 H+ + 1,2-dihexadec-9-enoyl-sn-glycerol 3-phosphate  (cytosol)
   Genes: ECO5101_RS10060

64. Phosphatidylglycerol synthase (n-C16:1) (PGSA161), EC 2.7.8.5
   CDP-1,2-dihexadec-9-enoylglycerol + Glycerol 3-phosphate → CMP + H+ + Phosphatidylglycerophosphate (dihexadec-9-enoyl, n-C16:1)  (cytosol)
   Genes: ECO5101_RS00895 or ECO5101_RS20865

65. phosphatidylglycerol phosphate phosphatase (n-C16:1) (PGPP161), EC 3.1.3.27
   H2O + Phosphatidylglycerophosphate (dihexadec-9-enoyl, n-C16:1) → Phosphatidylglycerol (dihexadec-9-enoyl, n-C16:1) + phosphate  (cytosol)
   Genes: ECO5101_RS06755 or ECO5101_RS01560

66. Phosphatidylserine syntase (n-C16:1) (PSSA161), EC 2.7.8.8
   CDP-1,2-dihexadec-9-enoylglycerol + L-serine → CMP + H+ + phosphatidylserine (dihexadec-9-enoyl, n-C16:1)  (cytosol)
   Genes: ECO5101_RS17440

67. Phosphatidylserine decarboxylase (n-C16:1) (PSD161), EC 4.1.1.65
   H+ + phosphatidylserine (dihexadec-9-enoyl, n-C16:1) → CO2 + phosphatidylethanolamine (dihexadec-9enoyl, n-C16:1)  (cytosol)
   Genes: ECO5101_RS08755

68. Lysophospholipase L1 (2-acylglycerophosphotidate, n-C16:1) (LPLIPAL1A161), EC 3.1.1.5
   1-hexadec-9-enoyl-sn-glycerol 3-phosphate + H2O → Glycerol 3-phosphate + H+ + Hexadecenoate (n-C16:1)  (cytosol)
   Genes: ECO5101_RS10510

69. glycerol-3-phosphate acyltransferase (C18:0) (G3PAT180), EC 2.3.1.15
   Glycerol 3-phosphate + Octadecanoyl-ACP (n-C18:0ACP) → 1-octadecanoyl-sn-glycerol 3-phosphate + acyl carrier protein  (cytosol)
   Genes: ECO5101_RS09370 or (ECO5101_RS02775 and ECO5101_RS14900)

70. stearoyl-1-acylglycerol-3-phosphate O-acyltransferase (ACOAAGPAT180), EC 2.3.1.51
   1-octadecanoyl-sn-glycerol 3-phosphate + Stearoyl-CoA (n-C18:0CoA) → CoA + 1,2-dioctadecanoyl-sn-glycerol 3-phosphate  (cytosol)
   Genes: ECO5101_RS15090

71. CDP-diacylglycerol synthetase (n-C18:0) (DASYN180), EC 2.7.7.41
   CTP + H+ + 1,2-dioctadecanoyl-sn-glycerol 3-phosphate → CDP-1,2-dioctadecanoylglycerol + Diphosphate  (cytosol)
   Genes: ECO5101_RS13655 or ECO5101_RS00890

72. CDP-Diacylglycerol pyrophostatase (n-C18:0) (CDAPPA180), EC 3.6.1.26
   CDP-1,2-dioctadecanoylglycerol + H2O → CMP + 2 H+ + 1,2-dioctadecanoyl-sn-glycerol 3-phosphate  (cytosol)
   Genes: ECO5101_RS10060

73. Phosphatidylglycerol synthase (n-C18:0) (PGSA180), EC 2.7.8.5
   CDP-1,2-dioctadecanoylglycerol + Glycerol 3-phosphate → CMP + H+ + Phosphatidylglycerophosphate (dioctadecanoyl, n-C18:0)  (cytosol)
   Genes: ECO5101_RS20865 or ECO5101_RS00895

74. phosphatidylglycerol phosphate phosphatase (n-C18:0) (PGPP180), EC 3.1.3.27
   H2O + Phosphatidylglycerophosphate (dioctadecanoyl, n-C18:0) → Phosphatidylglycerol (dioctadecanoyl, n-C18:0) + phosphate  (cytosol)
   Genes: ECO5101_RS06755 or ECO5101_RS01560

75. Phosphatidylserine syntase (n-C18:0) (PSSA180), EC 2.7.8.8
   CDP-1,2-dioctadecanoylglycerol + L-serine → CMP + H+ + phosphatidylserine (dioctadecanoyl, n-C18:0)  (cytosol)
   Genes: ECO5101_RS17440

76. Phosphatidylserine decarboxylase (n-C18:0) (PSD180), EC 4.1.1.65
   H+ + phosphatidylserine (dioctadecanoyl, n-C18:0) → CO2 + phosphatidylethanolamine (dioctadecanoyl, n-C18:0)  (cytosol)
   Genes: ECO5101_RS08755

77. 1-octadecanoyl-sn-glycerol 3-phosphate O-acyltransferase (n-C18:0) (AGPAT180), EC 2.3.1.51
   1-octadecanoyl-sn-glycerol 3-phosphate + Octadecanoyl-ACP (n-C18:0ACP) → acyl carrier protein + 1,2-dioctadecanoyl-sn-glycerol 3-phosphate  (cytosol)
   Genes: ECO5101_RS15090

78. Lysophospholipase L1 (2-acylglycerophosphotidate, n-C18:0) (LPLIPAL1A180), EC 3.1.1.5
   1-octadecanoyl-sn-glycerol 3-phosphate + H2O → Glycerol 3-phosphate + H+ + octadecanoate (n-C18:0)  (cytosol)
   Genes: ECO5101_RS10510

79. glycerol-3-phosphate acyltransferase (C18:1) (G3PAT181), EC 2.3.1.15
   Glycerol 3-phosphate + cis-octadec-11-enoyl-[acyl-carrier protein] (n-C18:1) → 1-octadec-11-enoyl-sn-glycerol 3-phosphate + acyl carrier protein  (cytosol)
   Genes: ECO5101_RS09370 or (ECO5101_RS02775 and ECO5101_RS14900)

80. 1-octadec-7-enoyl-sn-glycerol 3-phosphate O-acyltransferase (n-C18:1) (AGPAT181), EC 2.3.1.51
   1-octadec-11-enoyl-sn-glycerol 3-phosphate + cis-octadec-11-enoyl-[acyl-carrier protein] (n-C18:1) → acyl carrier protein + 1,2-dioctadec-11-enoyl-sn-glycerol 3-phosphate  (cytosol)
   Genes: ECO5101_RS15090

81. CDP-diacylglycerol synthetase (n-C18:1) (DASYN181), EC 2.7.7.41
   CTP + H+ + 1,2-dioctadec-11-enoyl-sn-glycerol 3-phosphate → CDP-1,2-dioctadec-11-enoylglycerol + Diphosphate  (cytosol)
   Genes: ECO5101_RS13655 or ECO5101_RS00890

82. CDP-Diacylglycerol pyrophostatase (n-C18:1) (CDAPPA181), EC 3.6.1.26
   CDP-1,2-dioctadec-11-enoylglycerol + H2O → CMP + 2 H+ + 1,2-dioctadec-11-enoyl-sn-glycerol 3-phosphate  (cytosol)
   Genes: ECO5101_RS10060

83. Phosphatidylglycerol synthase (n-C18:1) (PGSA181), EC 2.7.8.5
   CDP-1,2-dioctadec-11-enoylglycerol + Glycerol 3-phosphate → CMP + H+ + Phosphatidylglycerophosphate (dioctadec-11-enoyl, n-C18:1)  (cytosol)
   Genes: ECO5101_RS20865 or ECO5101_RS00895

84. phosphatidylglycerol phosphate phosphatase (n-C18:1) (PGPP181), EC 3.1.3.27
   H2O + Phosphatidylglycerophosphate (dioctadec-11-enoyl, n-C18:1) → Phosphatidylglycerol (dioctadec-11-enoyl, n-C18:1) + phosphate  (cytosol)
   Genes: ECO5101_RS06755 or ECO5101_RS01560

85. Phosphatidylserine syntase (n-C18:1) (PSSA181), EC 2.7.8.8
   CDP-1,2-dioctadec-11-enoylglycerol + L-serine → CMP + H+ + phosphatidylserine (dioctadec-11-enoyl, n-C18:1)  (cytosol)
   Genes: ECO5101_RS17440

86. Phosphatidylserine decarboxylase (n-C18:1) (PSD181), EC 4.1.1.65
   H+ + phosphatidylserine (dioctadec-11-enoyl, n-C18:1) → CO2 + phosphatidylethanolamine (dioctadec-11-enoyl, n-C18:1)  (cytosol)
   Genes: ECO5101_RS08755

87. Lysophospholipase L1 (2-acylglycerophosphotidate, n-C18:1) (LPLIPAL1A181), EC 3.1.1.5
   1-octadec-11-enoyl-sn-glycerol 3-phosphate + H2O → Glycerol 3-phosphate + H+ + octadecenoate (n-C18:1)  (cytosol)
   Genes: ECO5101_RS10510

88. anteisopentadecanoyl-glycerol-3-phosphate O-acyltransferase (G3PATAI15), EC 2.3.1.15
   fa4coa,Anteiso-C15:0 CoA Anteisopentadecanoyl-CoA + Glycerol 3-phosphate + H+ → 1-anteisopentadecanoyl-sn-glycerol 3-phosphate (12-methyl-tetradecanoyl, anteiso-C15) + CoA  (cytosol)
   Genes: ECO5101_RS09370 or (ECO5101_RS02775 and ECO5101_RS14900)

89. anteisopentadecanoyl-1-acylglycerol-3-phosphate O-acyltransferase (ACOAAGPATAI15), EC 2.3.1.51
   1-anteisopentadecanoyl-sn-glycerol 3-phosphate (12-methyl-tetradecanoyl, anteiso-C15) + fa4coa,Anteiso-C15:0 CoA Anteisopentadecanoyl-CoA → CoA + H+ + 1,2-dianteisopentadecanoyl-sn-glycerol 3-phosphate (12-methyl-tetradecanoyl, anteiso-C15)  (cytosol)
   Genes: ECO5101_RS15090

90. anteisopentadecanoyl-phosphatidate cytidylyltransferase (DASYNAI15), EC 2.7.7.41
   CTP + H+ + 1,2-dianteisopentadecanoyl-sn-glycerol 3-phosphate (12-methyl-tetradecanoyl, anteiso-C15) → CDP-1,2-dianteisopentadecanoylglycerol (12-methyl-tetradecanoyl, anteiso-C15) + Diphosphate  (cytosol)
   Genes: ECO5101_RS00890 or ECO5101_RS13655

91. anteisopentadecanoyl-CDPdiacylglycerolsn-glycerol-3-phosphate 3-phosphatidyltransferase (PGSAAI15), EC 2.7.8.5
   CDP-1,2-dianteisopentadecanoylglycerol (12-methyl-tetradecanoyl, anteiso-C15) + Glycerol 3-phosphate → CMP + H+ + Phosphatidylglycerophosphate (12-methyl-tetradecanoyl, anteiso-C15)  (cytosol)
   Genes: ECO5101_RS00895 or ECO5101_RS20865

92. anteisopentadecanoyl-Phosphatidylglycerophosphate phosphohydrolase (PGPPAI15), EC 3.1.3.27
   H2O + Phosphatidylglycerophosphate (12-methyl-tetradecanoyl, anteiso-C15) → Phosphatidylglycerol (12-methyl-tetradecanoyl, anteiso-C15) + phosphate  (cytosol)
   Genes: ECO5101_RS06755 or ECO5101_RS01560

93. anteisopentadecanoyl-CDPdiacylglycerol-serine O-phosphatidyltransferase (PSSAAI15), EC 2.7.8.8
   CDP-1,2-dianteisopentadecanoylglycerol (12-methyl-tetradecanoyl, anteiso-C15) + L-serine → CMP + H+ + Phosphatidylserine (12-methyl-tetradecanoyl, anteiso-C15)  (cytosol)
   Genes: ECO5101_RS17440

94. anteisopentadecanoyl-phosphatidylserine decarboxylase (PSDAI15), EC 4.1.1.65
   H+ + Phosphatidylserine (12-methyl-tetradecanoyl, anteiso-C15) → CO2 + Phosphatidylethanolamine (12-methyl-tetradecanoyl, anteiso-C15)  (cytosol)
   Genes: ECO5101_RS08755

95. anteisoheptadecanoyl-glycerol-3-phosphate O-acyltransferase (G3PATAI17), EC 2.3.1.15
   fa12coa,Anteiso-C17:0 CoA Anteisoheptadecanoyl-CoA + Glycerol 3-phosphate → 1-anteisoheptadecanoyl-sn-glycerol 3-phosphate (14-methyl-hexadecanoyl, anteiso-C17) + CoA  (cytosol)
   Genes: ECO5101_RS09370 or (ECO5101_RS02775 and ECO5101_RS14900)

96. anteisoheptadecanoyl-1-acylglycerol-3-phosphate O-acyltransferase (ACOAAGPATAI17), EC 2.3.1.51
   1-anteisoheptadecanoyl-sn-glycerol 3-phosphate (14-methyl-hexadecanoyl, anteiso-C17) + fa12coa,Anteiso-C17:0 CoA Anteisoheptadecanoyl-CoA → CoA + 1,2-dianteisoheptadecanoyl-sn-glycerol 3-phosphate (14-methyl-hexadecanoyl, anteiso-C17)  (cytosol)
   Genes: ECO5101_RS15090

97. anteisoheptadecanoyl-phosphatidate cytidylyltransferase (DASYNAI17), EC 2.7.7.41
   CTP + H+ + 1,2-dianteisoheptadecanoyl-sn-glycerol 3-phosphate (14-methyl-hexadecanoyl, anteiso-C17) → CDP-1,2-dianteisoheptadecanoylglycerol (14-methyl-hexadecanoyl, anteiso-C17) + Diphosphate  (cytosol)
   Genes: ECO5101_RS00890 or ECO5101_RS13655